De Novo Triacylglycerol Biosynthesis TG(20:0/20:2(11Z,14Z)/22:0) (SMP0067473, PW068483)

Organism: Mus musculus
Category: Metabolite Pathway / Metabolic
Propagated by homology from SMP0033814

Summary
A triglyceride (TG, triacylglycerol, TAG, or triacylglyceride) is an ester derived from glycerol and three fatty acids. Triglycerides are the main constituents of body fat in humans and other animals, as well as vegetable fat. They are also present in the blood to enable the bidirectional transference of adipose fat and blood glucose from the liver, and are a major component of human skin oils (Wikipedia). De novo biosynthesis of triglycerides is also known as the phosphatidic acid pathway, and it is mainly associated with the liver and adipose tissue. All membrane-localized enzymes are coloured dark green in the image. First, dihydroxyacetone phosphate (or glycerone phosphate) from glycolysis is used by the cytosolic enzyme glycerol-3-phosphate dehydrogenase [NAD(+)] to synthesize sn-glycerol 3-phosphate. Second, the mitochondrial outer membrane enzyme glycerol-3-phosphate acyltransferase esterifies an acyl-group to the sn-1 position of sn-glycerol 3-phosphate to form 1-acyl-sn-glycerol 3-phosphate (lysophosphatidic acid or LPA). The next three steps are localized to the endoplasmic reticulum membrane. The enzyme 1-acyl-sn-glycerol-3-phosphate acyltransferase converts LPA into phosphatidic acid (1,2-diacyl-sn-glycerol 3-phosphate) by esterifying an acyl-group to the sn-2 position of the glycerol backbone. Next, magnesium-dependent phosphatidate phosphatase catalyzes the conversion of phosphatidic acid into diacylglycerol. Last, the enzyme diacylglycerol O-acyltransferase synthesizes triacylglycerol from diacylglycerol and a fatty acyl-CoA.

Steps
1. NADH + Dihydroxyacetone phosphate + Hydrogen Ion => NAD + Glycerol 3-phosphate; catalysed by Glycerol-3-phosphate dehydrogenase [NAD(+)], cytoplasmic (Gpd1)
2. Eicosanoyl-CoA + Glycerol 3-phosphate => Coenzyme A + LPA(20:0/0:0); catalysed by Glycerol-3-phosphate acyltransferase 1, mitochondrial (Gpam)
3. Transport: LPA(20:0/0:0) [Mitochondrial Outer Membrane] => LPA(20:0/0:0) [Endoplasmic Reticulum Membrane]
4. LPA(20:0/0:0) + Eicosadienoyl-CoA => Coenzyme A + PA(20:0/20:2(11Z,14Z)); catalysed by 1-acyl-sn-glycerol-3-phosphate acyltransferase beta (Agpat2)
5. Water + PA(20:0/20:2(11Z,14Z)) => DG(20:0/20:2(11Z,14Z)/0:0) + Phosphate; catalysed by Phosphatidate phosphatase LPIN1 (Lpin1)
6. DG(20:0/20:2(11Z,14Z)/0:0) + Docosanoyl-CoA => Coenzyme A + TG(20:0/20:2(11Z,14Z)/22:0); catalysed by Diacylglycerol O-acyltransferase 1 (Dgat1)

Linked pathways
Glycolysis via Dihydroxyacetone phosphate

Proteins
Diacylglycerol O-acyltransferase 1 (Dgat1, Q9Z2A7); Glycerol-3-phosphate acyltransferase 1, mitochondrial (Gpam, Q61586); Phosphatidate phosphatase LPIN1 (Lpin1, Q91ZP3); 1-acyl-sn-glycerol-3-phosphate acyltransferase beta (Agpat2, Q8K3K7); Glycerol-3-phosphate dehydrogenase [NAD(+)], cytoplasmic (Gpd1, P13707)

Metabolites
Coenzyme A; DG(20:0/20:2(11Z,14Z)/0:0); Dihydroxyacetone phosphate; Docosanoyl-CoA; Eicosadienoyl-CoA; Eicosanoyl-CoA; Glycerol 3-phosphate; Hydrogen Ion; LPA(20:0/0:0); NAD; NADH; PA(20:0/20:2(11Z,14Z)); Phosphate; TG(20:0/20:2(11Z,14Z)/22:0); Water

References
PMID 8944226, PMID 3027100, PMID 3755721, PMID 3015943, PMID 11792863, PMID 11138012, PMID 16141072